Arginine and proline metabolism in Arabidopsis thaliana
Subsystem of Model Exported from COBRA Toolbox (emilpaulitz/PCM), a genome-scale metabolic model of Arabidopsis thaliana. It holds 21 reactions and 32 genes.

- NAD+ + L-Proline <-> NADH + 2 H+, proton + (S)-1-pyrroline-5-carboxylate in the chloroplast. L-proline:NAD+ 5-oxidoreductase (EC 1.5.1.2), no gene assigned. Rhea 14105, 14106; KEGG R01248; MetaNetX MNXR102303.
- N-(L-Arginino)succinate <-> L-Arginine + 2 H+, proton + Fumarate in the chloroplast. 2-(Nomega-L-arginino)succinate arginine-lyase (fumarate-forming) (EC 4.3.2.1), encoded by LOC120289997. Rhea 24020, 24021; KEGG R01086; MetaNetX MNXR138059.
- H2O, water + L-Arginine <-> L-Ornithine + Urea in the chloroplast. L-arginine amidinohydrolase (EC 3.5.3.1), encoded by ARGAH2 [At4g08870]. Rhea 20569, 20570; KEGG R00551; MetaNetX MNXR95945. Imported from aragem model, gpr from Uniprot
- L-Ornithine + Carbamoyl phosphate <-> Orthophosphate + L-Citrulline in the chloroplast. Carbamoyl-phosphate:L-ornithine carbamoyltransferase (EC 2.1.3.3), encoded by LOC104449007 or lcl_NC_052617.1_prot_XP_010061295.1_2042. Rhea 19513, 19514; KEGG R01398; MetaNetX MNXR102137.
- Adenosine 5-triphosphate + Aspartate + L-Citrulline -> Diphosphate, Pyrophosphate + Adenosine 5-monophosphate + N-(L-Arginino)succinate in the chloroplast. L-Citrulline:L-aspartate ligase (AMP-forming) (EC 6.3.4.5), no gene assigned. Rhea 10932, 10933; KEGG R01954; MetaNetX MNXR138060.
- alpha-Ketoglutarate, 2-Oxoglutarate + L-Ornithine + H+, proton <-> Glutamate + L-glutamic in the chloroplast. L-ornithine:2-oxo-acid aminotransferase (EC 2.6.1.13), encoded by GRMZM2G119583_T02.CDS or GRMZM2G119583_T01.CDS or GRMZM2G005973_T01.CDS. Rhea 25160, 25161; KEGG R00667; MetaNetX MNXR102220. Evidence and GPR from Uniprot or BRENDA
- alpha-Ketoglutarate, 2-Oxoglutarate + Aspartate <-> Glutamate + Oxaloacetate in the chloroplast. L-Aspartate:2-oxoglutarate aminotransferase (EC 2.6.1.1), encoded by LOC104437629 or LOC104437632 or lcl_NC_052614.1_prot_XP_010048915.2_3072 or lcl_NC_052614.1_prot_XP_039164982.1_3076 or lcl_NC_052614.1_prot_XP_039164994.1_3073 or lcl_NC_052614.1_prot_XP_039164995.1_3074. Rhea 21824, 21825; KEGG R00355; MetaNetX MNXR192556.
- Glutamate + H+, proton + N-Acetylornithine -> L-Ornithine + N-Acetyl-L-glutamate in the chloroplast. N2-Acetyl-L-ornithine:L-glutamate N-acetyltransferase (EC 2.3.1.35), encoded by LOC104426487. Rhea 15349, 15350; KEGG R02282; MetaNetX MNXR102221.
- Adenosine 5-triphosphate + H+, proton + N-Acetyl-L-glutamate <-> Adenosine 5-diphosphate + N-Acetyl-L-glutamate 5-phosphate in the chloroplast. ATP:N-acetyl-L-glutamate 5-phosphotransferase (EC 2.7.2.8), encoded by LOC104437278 or lcl_NC_052614.1_prot_XP_010048499.2_2341. Rhea 14629, 14630; KEGG R02649; MetaNetX MNXR95256.
- NADP+ + Orthophosphate + H+, proton + N-Acetyl-L-glutamate 5-semialdehyde <-> NADPH + N-Acetyl-L-glutamate 5-phosphate in the chloroplast. N-acetyl-L-glutamate-5-semialdehyde:NADP+ 5-oxidoreductase (phosphrylating) (EC 1.2.1.38), encoded by LOC104418768. Rhea 21588, 21589; KEGG R03443; MetaNetX MNXR95530.
- [FA0705] CoA 2:0 [Acetyl coenzyme A] + Glutamate + H+, proton <-> CoA + N-Acetyl-L-glutamate in the chloroplast. acetyl-CoA:L-glutamate N-acetyltransferase (EC 2.3.1.1), encoded by AT2G37500 [At2g37500] or NAGS2 [At4g37670] or NAGS1 [At2g22910]. Rhea 24292, 24293; KEGG R00259; MetaNetX MNXR190531.
- alpha-Ketoglutarate, 2-Oxoglutarate + H+, proton + N-Acetylornithine <-> Glutamate + N-Acetyl-L-glutamate 5-semialdehyde in the chloroplast. N2-Acetyl-L-ornithine:2-oxoglutarate aminotransferase (EC 2.6.1.11), no gene assigned. Rhea 18049, 18050; KEGG R02283; MetaNetX MNXR95388.
- H2O, water + NADP+ + Glutamate <-> NADPH + Ammonia + alpha-Ketoglutarate, 2-Oxoglutarate + H+, proton in the chloroplast. L-glutamate:NADP+ oxidoreductase (deaminating) (EC 1.4.1.13, 1.4.1.3, 1.4.1.4), encoded by P28998. Rhea 11612, 11613; KEGG R00248; MetaNetX MNXR100086. Imported from aragem model, gpr from Uniprot
- H2O, water + NAD+ + Glutamate <-> NADH + Ammonia + alpha-Ketoglutarate, 2-Oxoglutarate + H+, proton in the chloroplast. L-glutamate:NAD+ oxidoreductase (deaminating) (EC 1.4.1.14, 1.4.1.2, 1.4.1.3), encoded by GLT1 [At5g53460]. Rhea 15133, 15134; KEGG R00243; MetaNetX MNXR144972. Imported from aragem model, gpr from Uniprot
- L-glutamic <-> H2O, water + H+, proton + (S)-1-pyrroline-5-carboxylate in the chloroplast. (spontaneous), no gene assigned. Rhea 28234, 28235; KEGG R03314; MetaNetX MNXR153703.
- H2O, water + Glutamine -> Ammonia + Glutamate in the chloroplast. L-glutamine amidohydrolase (EC 1.4.7.1, 2.6.1.85, 6.3.4.2, 6.3.5.5), encoded by lcl_NC_052612.1_prot_XP_010049213.2_1936 or lcl_NC_052612.1_prot_XP_010049220.1_1937 or lcl_NC_052612.1_prot_XP_039170673.1_2851. Rhea 15889, 15890; KEGG R00256; MetaNetX MNXR100030.
- H2O, water + 2 Adenosine 5-triphosphate + Glutamine + Bicarbonate -> 2 Adenosine 5-diphosphate + Orthophosphate + Glutamate + 2 H+, proton + Carbamoyl phosphate in the chloroplast. CBP synthase (EC 6.3.5.5), encoded by lcl_NC_052617.1_prot_XP_010064076.2_5018 and CARA [At3g27740]. Rhea 18633, 18634; KEGG R00575; MetaNetX MNXR96485.
- H2O, water + 2 Adenosine 5-triphosphate + CO2, carbon dioxide + Ammonia -> 2 Adenosine 5-diphosphate + Orthophosphate + 3 H+, proton + Carbamoyl phosphate in the chloroplast. carbon-dioxide:ammonia ligase (ADP-forming,carbamate-phosphorylating) (EC 6.3.4.16), encoded by CARB [At1g29900]. KEGG R00149; MetaNetX MNXR96884. Imported from aragem model, gpr from Uniprot
- H2O, water + Agmatine -> Urea + Putrescine in the chloroplast. agmatine amidinohydrolase (EC 3.5.3.11), encoded by ARGAH2 [At4g08870]. Rhea 13929, 13930; KEGG R01157; MetaNetX MNXR95554. Imported from aragem model, gpr from Uniprot
- H2O, water + N-Acetylornithine -> Acetate + L-Ornithine + H+, proton in the chloroplast. N2-acetyl-L-ornithine amidohydrolase (EC 3.5.1.14, 3.5.1.16), encoded by Potri.001G143200 or Potri.003G091100. Rhea 15941, 15942; KEGG R00669; MetaNetX MNXR95377. Evidence and GPR from Uniprot or BRENDA
- L-Arginine -> CO2, carbon dioxide + Agmatine in the chloroplast. L-arginine carboxy-lyase (agmatine-forming) (EC 4.1.1.19), encoded by ADC2 [At4g34710] or ADC1 [At2g16500]. Rhea 17641, 17642; KEGG R00566; MetaNetX MNXR95940. Imported from aragem model, gpr from Uniprot

Genes: lcl_NC_052612.1_prot_XP_010049213.2_1936, lcl_NC_052612.1_prot_XP_010049220.1_1937, lcl_NC_052612.1_prot_XP_039170673.1_2851, LOC104437629, LOC104437632, lcl_NC_052614.1_prot_XP_010048915.2_3072, lcl_NC_052614.1_prot_XP_039164982.1_3076, lcl_NC_052614.1_prot_XP_039164994.1_3073, lcl_NC_052614.1_prot_XP_039164995.1_3074, LOC120289997, LOC104449007, lcl_NC_052617.1_prot_XP_010061295.1_2042, LOC104426487, LOC104437278, lcl_NC_052614.1_prot_XP_010048499.2_2341, LOC104418768, lcl_NC_052617.1_prot_XP_010064076.2_5018, CARA, CARB, P28998, AT2G37500, NAGS2, NAGS1, ARGAH2, ADC2, ADC1, GLT1, GRMZM2G119583_T02.CDS, GRMZM2G119583_T01.CDS, GRMZM2G005973_T01.CDS, Potri.001G143200, Potri.003G091100